One subsystem of iAF1260 (SysBioChalmers/nomenclature-toolbox), a genome-scale metabolic model of Escherichia coli str. K-12 substr. MG1655: 182 reactions and 161 genes.

1. 2-dehydro-D-gluconate reductase (NADH)
   2-Dehydro-D-gluconate + H+ + NADH -> D-Gluconate + NAD+  (cytosol)
   Genes: ghrB [b3553]

2. 5-dehydro-D-gluconate reductase, EC 1.1.1, 1.1.1.69
   5-Dehydro-D-gluconate + H+ + NADPH <-> D-Gluconate + NADP+  (cytosol)
   Genes: idnO [b4266]

3. Gluconokinase, EC 2.7.1.12
   ATP + D-Gluconate -> 6-Phospho-D-gluconate + ADP + H+  (cytosol)
   Genes: gntK [b3437] or idnK [b4268]

4. 2-dehydro-D-gluconate reductase (NADPH), EC 1.1.1.215
   2-Dehydro-D-gluconate + H+ + NADPH -> D-Gluconate + NADP+  (cytosol)
   Genes: ghrB [b3553]

5. 3-hydroxycinnamate hydroxylase, EC 1.14.13.127
   3-hydroxycinnamic acid + H+ + NADH + O2 -> 2,3-dihydroxicinnamic acid + H2O + NAD+  (cytosol)
   Genes: mhpA [b0347]

6. 2,3-dihydroxycinnamate 1,2-dioxygenase, EC 1.13.11.16
   2,3-dihydroxicinnamic acid + O2 -> H+ + 2-hydroxy-6-ketononatrienedioate  (cytosol)
   Genes: mhpB [b0348]

7. 2-hydroxy-6-ketononotrienedioate hydrolase, EC 3.7.1.14
   H2O + 2-hydroxy-6-ketononatrienedioate -> Fumarate + H+ + 2-Oxopent-4-enoate  (cytosol)
   Genes: mhpC [b0349]

8. 2-oxopent-4-enoate hydratase, EC 4.2.1.80
   H2O + 2-Oxopent-4-enoate -> 4-Hydroxy-2-oxopentanoate  (cytosol)
   Genes: mhpD [b0350]

9. 4-hydroxy-2-oxopentanoate aldolase, EC 4.1.2, 4.1.2.n4, 4.1.3.39
   4-Hydroxy-2-oxopentanoate -> Acetaldehyde + Pyruvate  (cytosol)
   Genes: mhpE [b0352]

10. Aldehyde dehydrogenase (acetaldehyde, NAD), EC 1.2.1.3, 1.2.1.5
   Acetaldehyde + H2O + NAD+ -> Acetate + 2 H+ + NADH  (cytosol)
   Genes: puuC [b1300]

11. Aldehyde dehydrogenase (acetaldehyde, NADP), EC 1.2.1.-, 1.2.1.4, 1.2.1.5
   Acetaldehyde + H2O + NADP+ -> Acetate + 2 H+ + NADPH  (cytosol)
   Genes: aldB [b3588]

12. 2-dehydro-3-deoxy-6-phosphogalactonate aldolase, EC 4.1.2.21, 4.1.2.55
   2-Dehydro-3-deoxy-D-galactonate 6-phosphate <-> Glyceraldehyde 3-phosphate + Pyruvate  (cytosol)
   Genes: dgoA [b4477]

13. Tagatose-bisphosphate aldolase, EC 4.1.2.40
   D-Tagatose 1,6-biphosphate <-> Dihydroxyacetone phosphate + Glyceraldehyde 3-phosphate  (cytosol)
   Genes: (kbaY [b3137] and kbaZ [b3132]) or (gatY [b2096] and gatZ [b2095])

14. L-fuculose 1-phosphate aldolase, EC 4.1.2.17
   L-Fuculose 1-phosphate <-> Dihydroxyacetone phosphate + L-Lactaldehyde  (cytosol)
   Genes: ygbL [b2738] or fucA [b2800]

15. Glycerol-3-phosphate dehydrogenase (NADP), EC 1.1.1.94
   Glycerol 3-phosphate + NADP+ <-> Dihydroxyacetone phosphate + H+ + NADPH  (cytosol)
   Genes: gpsA [b3608]

16. Rhamnulose-1-phosphate aldolase, EC 4.1.2.19
   L-Rhamnulose 1-phosphate <-> Dihydroxyacetone phosphate + L-Lactaldehyde  (cytosol)
   Genes: rhaD [b3902]

17. Lactaldehyde dehydrogenase, EC 1.2.1.22
   H2O + L-Lactaldehyde + NAD+ -> 2 H+ + L-Lactate + NADH  (cytosol)
   Genes: aldA [b1415]

18. Lacaldehyde reductase (S-propane-1,2-diol forming), EC 1.1.1.77
   H+ + L-Lactaldehyde + NADH <-> (S)-Propane-1,2-diol + NAD+  (cytosol)
   Genes: fucO [b2799]

19. Methylisocitrate lyase, EC 4.1.3.30
   Methylisocitrate <-> Pyruvate + Succinate  (cytosol)
   Genes: prpB [b0331]

20. Propanoyl-CoA: succinate CoA-transferase, EC 2.8.3.1
   Propanoyl-CoA + Succinate -> Propionate (n-C3:0) + Succinyl-CoA  (cytosol)
   Genes: scpC [b2920]

21. Acetate-CoA ligase (ADP-forming), EC 6.2.1.13
   ATP + CoA + Propionate (n-C3:0) -> ADP + Phosphate + Propanoyl-CoA  (cytosol)
   Genes: prpE [b0335]

22. 2-methylcitrate synthase, EC 2.3.3.5
   H2O + Oxaloacetate + Propanoyl-CoA -> 2-Methylcitrate + CoA + H+  (cytosol)
   Genes: prpC [b0333]

23. 2-methylcitrate dehydratase, EC 4.2.1.79
   2-Methylcitrate -> Cis-2-Methylaconitate + H2O  (cytosol)
   Genes: prpD [b0334]

24. 2-methylisocitrate dehydratase, EC 4.2.1.99
   Cis-2-Methylaconitate + H2O -> Methylisocitrate  (cytosol)
   Genes: acnB [b0118]

25. Phosphate acetyltransferase, EC 2.3.1.222, 2.3.1.8
   Phosphate + Propanoyl-CoA -> CoA + Propanoyl phosphate  (cytosol)
   Genes: pta [b2297]

26. Propionate kinase, EC 2.7.2.15
   ADP + Propanoyl phosphate <-> ATP + Propionate (n-C3:0)  (cytosol)
   Genes: tdcD [b3115]

27. Methylmalonyl-CoA mutase, EC 5.4.99.2
   Succinyl-CoA -> (R)-Methylmalonyl-CoA  (cytosol)
   Genes: scpA [b2917]

28. Methylmalonyl-CoA epimerase, EC 5.1.99.1
   (R)-Methylmalonyl-CoA <-> (S)-Methylmalonyl-CoA  (cytosol)

29. Methylmalonyl-CoA decarboxylase, EC 4.1.1.41, 4.1.1.9
   H+ + (S)-Methylmalonyl-CoA -> CO2 + Propanoyl-CoA  (cytosol)
   Genes: scpB [b2919]

30. 3-(3-hydroxy-phenyl)propionate hydroxylase, EC 1.14.13.127
   3-(3-hydroxy-phenyl)propionate + H+ + NADH + O2 -> 3-(2,3-Dihydroxyphenyl)propanoate + H2O + NAD+  (cytosol)
   Genes: mhpA [b0347]

31. 2,3-dihydroxypheylpropionate 1,2-dioxygenase, EC 1.13.11.16
   3-(2,3-Dihydroxyphenyl)propanoate + O2 -> H+ + 2-Hydroxy-6-oxonona-2,4-diene-1,9-dioate  (cytosol)
   Genes: mhpB [b0348]

32. 2-hydroxy-6-ketonona-2,4-dienedioic acid hydrolase, EC 3.7.1.14
   H2O + 2-Hydroxy-6-oxonona-2,4-diene-1,9-dioate -> H+ + 2-Oxopent-4-enoate + Succinate  (cytosol)
   Genes: mhpC [b0349]

33. Arabinose-5-phosphate isomerase, EC 5.3.1.13
   D-Ribulose 5-phosphate <-> D-Arabinose 5-phosphate  (cytosol)
   Genes: kdsD [b3197] or gutQ [b2708]

34. Alpha-amylase
   1,4-alpha-D-glucan -> Maltohexaose  (cytosol)
   Genes: amyA [b1927]

35. Amylomaltase (maltohexaose), EC 2.4.1.25
   Maltose + Maltohexaose -> D-Glucose + Maltoheptaose  (cytosol)
   Genes: malQ [b3416]

36. D-glucose O-acetyltransferase, EC 2.3.1.79
   Acetyl-CoA + D-Glucose <-> 6-Acetyl-D-glucose + CoA  (cytosol)
   Genes: maa [b0459]

37. Xylose isomerase, EC 5.3.1.5
   D-Glucose <-> D-Fructose  (cytosol)
   Genes: xylA [b3565]

38. Hexokinase (D-fructose:ATP), EC 2.7.1.1, 2.7.1.4
   ATP + D-Fructose -> ADP + D-Fructose 6-phosphate + H+  (cytosol)
   Genes: mak [b0394]

39. Allulose 6-phosphate epimerase, EC 5.1.3, 5.1.3.-
   Allulose 6-phosphate <-> D-Fructose 6-phosphate  (cytosol)
   Genes: alsE [b4085]

40. D-fructose 6-phosphate phosphatase
   D-Fructose 6-phosphate + H2O -> D-Fructose + Phosphate  (cytosol)
   Genes: ybiV [b0822]

41. Mannitol-1-phosphate 5-dehydrogenase, EC 1.1.1.17
   D-Mannitol 1-phosphate + NAD+ <-> D-Fructose 6-phosphate + H+ + NADH  (cytosol)
   Genes: mtlD [b3600]

42. Mannose-6-phosphate isomerase, EC 5.3.1.8
   D-Mannose 6-phosphate <-> D-Fructose 6-phosphate  (cytosol)
   Genes: manA [b1613]

43. Sorbitol-6-phosphate dehydrogenase, EC 1.1.1.140
   NAD+ + D-Sorbitol 6-phosphate <-> D-Fructose 6-phosphate + H+ + NADH  (cytosol)
   Genes: srlD [b2705]

44. Maltodextrin glucosidase (maltoheptaose), EC 3.2.1.20
   H2O + Maltoheptaose -> D-Glucose + Maltohexaose  (cytosol)
   Genes: malZ [b0403]

45. Maltodextrin glucosidase (maltohexaose), EC 3.2.1.20
   H2O + Maltohexaose -> D-Glucose + Maltopentaose  (cytosol)
   Genes: malZ [b0403]

46. Amylomaltase (maltopentaose), EC 2.4.1.25
   Maltose + Maltopentaose -> D-Glucose + Maltohexaose  (cytosol)
   Genes: malQ [b3416]

47. Maltodextrin phosphorylase (maltohexaose), EC 2.4.1.1
   Maltohexaose + Phosphate <-> D-Glucose 1-phosphate + Maltopentaose  (cytosol)
   Genes: malP [b3417]

48. Maltodextrin phosphorylase (maltopentaose), EC 2.4.1.1
   Maltopentaose + Phosphate <-> D-Glucose 1-phosphate + Maltotetraose  (cytosol)
   Genes: malP [b3417]

49. Maltodextrin phosphorylase (maltoheptaose), EC 2.4.1.1
   Maltoheptaose + Phosphate <-> D-Glucose 1-phosphate + Maltohexaose  (cytosol)
   Genes: malP [b3417]

50. Phosphoglucomutase, EC 5.4.2.2, 5.4.2.5, 5.4.2.8
   D-Glucose 1-phosphate <-> D-Glucose 6-phosphate  (cytosol)
   Genes: pgm [b0688] or yqaB [b2690]

51. Fructoselysine phosphate deglycase
   Fructoselysine Phosphate + H2O <-> D-Glucose 6-phosphate + L-Lysine  (cytosol)
   Genes: frlB [b3371]

52. Alpha,alpha-trehalose-phosphate synthase (UDP-forming), EC 2.4.1.15
   D-Glucose 6-phosphate + UDPglucose -> H+ + Alpha,alpha'-Trehalose 6-phosphate + UDP  (cytosol)
   Genes: otsA [b1896]

53. Trehalose-6-phosphate hydrolase, EC 3.2.1.122, 3.2.1.93
   H2O + Alpha,alpha'-Trehalose 6-phosphate -> D-Glucose 6-phosphate + D-Glucose  (cytosol)
   Genes: treC [b4239]

54. Trehalose-phosphatase, EC 3.1.3.12
   H2O + Alpha,alpha'-Trehalose 6-phosphate -> Phosphate + Trehalose  (cytosol)
   Genes: otsB [b1897]

55. Alpha,alpha-trehalase, EC 3.2.1.28
   H2O + Trehalose -> 2 D-Glucose  (cytosol)
   Genes: treF [b3519]

56. UDPglucose--hexose-1-phosphate uridylyltransferase, EC 2.7.7.12
   Alpha-D-Galactose 1-phosphate + UDPglucose <-> D-Glucose 1-phosphate + UDPgalactose  (cytosol)
   Genes: galT [b0758]

57. UDPglucose 4-epimerase, EC 5.1.3.2
   UDPglucose <-> UDPgalactose  (cytosol)
   Genes: galE [b0759]

58. Amylomaltase (maltotetraose), EC 2.4.1.25
   Maltose + Maltotetraose -> D-Glucose + Maltopentaose  (cytosol)
   Genes: malQ [b3416]

59. Maltodextrin glucosidase (maltopentaose), EC 3.2.1.20, 3.2.1.74
   H2O + Maltopentaose -> D-Glucose + Maltotetraose  (cytosol)
   Genes: malZ [b0403]

60. Maltodextrin glucosidase (maltotetraose)
   H2O + Maltotetraose -> D-Glucose + Maltotriose  (cytosol)
   Genes: malZ [b0403]

61. Amylomaltase (maltotriose), EC 2.4.1.25
   Maltose + Maltotriose -> D-Glucose + Maltotetraose  (cytosol)
   Genes: malQ [b3416]

62. Maltodextrin glucosidase (maltotriose), EC 3.2.1.20
   H2O + Maltotriose -> D-Glucose + Maltose  (cytosol)
   Genes: malZ [b0403]

63. Maltose O-acetyltransferase, EC 2.3.1.79
   Acetyl-CoA + Maltose <-> Acetyl-maltose + CoA  (cytosol)
   Genes: maa [b0459]

64. Alpha-amylase (periplasm)
   1,4-alpha-D-glucan -> Maltohexaose  (periplasm)
   Genes: malS [b3571]

65. Arbutin 6-phosphate glucohydrolase, EC 3.2.1.86
   Arbutin 6-phosphate + H2O -> D-Glucose 6-phosphate + Hydroquinone  (cytosol)
   Genes: bglA [b2901]

66. Acetyl-CoA:acetoacetyl-CoA transferase, EC 2.8.3.8, 2.8.3.9
   Acetoacetate + Acetyl-CoA -> Acetoacetyl-CoA + Acetate  (cytosol)
   Genes: atoA [b2222] and atoD [b2221]

67. N-acetylmuramate 6-phosphate hydrolase, EC 4.2.1.126
   N-acetylmuramate 6-phosphate + H2O -> N-Acetyl-D-glucosamine 6-phosphate + D-Lactate  (cytosol)

68. N-acetylglucosamine-6-phosphate deacetylase, EC 3.5.1.25
   N-Acetyl-D-glucosamine 6-phosphate + H2O -> Acetate + D-Glucosamine 6-phosphate  (cytosol)
   Genes: nagA [b0677]

69. Glucosamine-6-phosphate deaminase, EC 3.5.99.6
   D-Glucosamine 6-phosphate + H2O -> D-Fructose 6-phosphate + Ammonium  (cytosol)
   Genes: nagB [b0678]

70. N-acetylmannosamine 6-phosphate epimerase, EC 5.1.3.9
   N-Acetyl-D-mannosamine 6-phosphate <-> N-Acetyl-D-glucosamine 6-phosphate  (cytosol)
   Genes: nanE [b3223]

71. N-Acetylneuraminate lyase, EC 4.1.3.3
   N-Acetylneuraminate -> N-Acetyl-D-mannosamine + Pyruvate  (cytosol)
   Genes: nanA [b3225]

72. N-acetyl-D-mannosamine kinase, EC 2.7.1.60
   N-Acetyl-D-mannosamine + ATP -> N-Acetyl-D-mannosamine 6-phosphate + ADP + H+  (cytosol)
   Genes: nanK [b3222]

73. Adenosine hydrolase, EC 3.2.2.1, 3.2.2.7, 3.2.2.8
   Adenosine + H2O -> Adenine + D-Ribose  (cytosol)
   Genes: rihC [b0030]

74. Ribokinase, EC 2.7.1.15
   ATP + D-Ribose -> ADP + H+ + Alpha-D-Ribose 5-phosphate  (cytosol)
   Genes: rbsK [b3752]

75. Phosphopentomutase, EC 5.4.2, 5.4.2.2, 5.4.2.7
   Alpha-D-Ribose 1-phosphate <-> Alpha-D-Ribose 5-phosphate  (cytosol)
   Genes: yhfW [b3380] or deoB [b4383]

76. Ribose 5-phosphate phosphatase
   H2O + Alpha-D-Ribose 5-phosphate -> Phosphate + D-Ribose  (cytosol)
   Genes: ybiV [b0822]

77. Alcohol dehydrogenase (glycerol), EC 1.1.1.21, 1.1.1.72
   D-Glyceraldehyde + H+ + NADH <-> Glycerol + NAD+  (cytosol)
   Genes: frmA [b0356]

78. Glycerol dehydrogenase, EC 1.1.1.6
   Glycerol + NAD+ -> Dihydroxyacetone + H+ + NADH  (cytosol)
   Genes: gldA [b3945]

79. Dihydroxyacetone phosphotransferase, EC 2.7.1.121
   Dihydroxyacetone + Phosphoenolpyruvate -> Dihydroxyacetone phosphate + Pyruvate  (cytosol)
   Genes: ptsH [b2415] and dhaK [b1200] and dhaL [b1199] and ptsI [b2416] and dhaM [b1198]

80. Glycerol kinase, EC 2.7.1.30
   ATP + Glycerol -> ADP + Glycerol 3-phosphate + H+  (cytosol)
   Genes: glpK [b3926]

81. Glycerol-3-phosphatase, EC 3.1.3.2, 3.1.3.21
   Glycerol 3-phosphate + H2O -> Glycerol + Phosphate  (cytosol)
   Genes: ybiV [b0822]

82. Aldehyde dehydrogenase (phenylacetaldehyde, NAD), EC 1.2.1.39, 1.2.1.5
   H2O + NAD+ + Phenylacetaldehyde -> 2 H+ + NADH + Phenylacetic acid  (cytosol)
   Genes: feaB [b1385]

83. Phenylacetate-CoA ligase, EC 6.2.1.30
   ATP + CoA + Phenylacetic acid -> AMP + Phenylacetyl-CoA + Diphosphate  (cytosol)
   Genes: paaK [b1398]

84. Aldehyde dehydrogenase (propanal, NADP)
   H2O + NADP+ + Propanal -> 2 H+ + NADPH + Propionate (n-C3:0)  (cytosol)
   Genes: aldB [b3588]

85. Aldehyde dehydrogenase (butanal, NAD)
   Butanal + H2O + NAD+ -> Butyrate (n-C4:0) + 2 H+ + NADH  (cytosol)

86. Acetyl-CoA:butyrate-CoA transferase, EC 2.8.3.8
   Acetyl-CoA + Butyrate (n-C4:0) -> Acetate + Butanoyl-CoA  (cytosol)
   Genes: atoA [b2222] and atoD [b2221]

87. Allose kinase, EC 2.7.1.55
   D-Allose + ATP -> ADP + D-Allose 6-phosphate + H+  (cytosol)
   Genes: alsK [b4084]

88. Allose 6-phosphate isomerase, EC 5.3.1.6
   D-Allose 6-phosphate <-> Allulose 6-phosphate  (cytosol)
   Genes: rpiB [b4090]

89. Allantoate amidohydrolase, EC 3.5.3.9
   Allantoate + 2 H2O + 2 H+ -> CO2 + 2 Ammonium + (-)-Ureidoglycolate  (cytosol)
   Genes: allC [b0516]

90. Ureidoglycolate dehydrogenase, EC 1.1.1.154, 1.1.1.350
   NAD+ + (-)-Ureidoglycolate -> H+ + NADH + Oxalureate  (cytosol)
   Genes: allD [b0517]

91. Altronate hydrolase, EC 4.2.1.7
   D-Altronate -> 2-Dehydro-3-deoxy-D-gluconate + H2O  (cytosol)
   Genes: uxaA [b3091]

92. 2-dehydro-3-deoxygluconokinase, EC 2.7.1.178, 2.7.1.45
   2-Dehydro-3-deoxy-D-gluconate + ATP -> 2-Dehydro-3-deoxy-D-gluconate 6-phosphate + ADP + H+  (cytosol)
   Genes: kdgK [b3526]

93. L-arabinose isomerase, EC 5.3.1.4, 5.3.1.5
   L-Arabinose <-> L-Ribulose  (cytosol)
   Genes: araA [b0062]

94. L-ribulokinase (L-ribulose), EC 2.7.1.16
   ATP + L-Ribulose -> ADP + H+ + L-Ribulose 5-phosphate  (cytosol)
   Genes: araB [b0063]

95. L-ribulose-phosphate 4-epimerase, EC 5.1.3.4
   L-Ribulose 5-phosphate <-> D-Xylulose 5-phosphate  (cytosol)
   Genes: ulaF [b4198] or araD [b0061] or sgbE [b3583]

96. L-ascorbate 6-phosphate lactonase, EC 3.1.1, 3.1.1.-
   L-ascorbate-6-phosphate + H2O -> 3-keto-L-gulonate-6-phosphate + H+  (cytosol)
   Genes: ulaG [b4192]

97. 3-keto-L-gulonate 6-phosphate decarboxylase, EC 4.1.1.85
   3-keto-L-gulonate-6-phosphate + H+ -> CO2 + L-Xylulose 5-phosphate  (cytosol)
   Genes: ulaD [b4196] or sgbH [b3581]

98. L-xylulose 5-phosphate 3-epimerase, EC 5.-.-.-, 5.1.3.22
   L-Xylulose 5-phosphate -> L-Ribulose 5-phosphate  (cytosol)
   Genes: ulaE [b4197]

99. Cinnamate dioxygenase, EC 1.14.12.19
   Trans-Cinnamate + H+ + NADH + O2 -> Cis-3-(3-carboxyethenyl)-3,5-cyclohexadiene-1,2-diol + NAD+  (cytosol)
   Genes: hcaD [b2542] and hcaF [b2539] and hcaE [b2538] and hcaC [b2540]

100. 2,3-dihydroxycinnamate dehydrogenase, EC 1.3.1.87
   Cis-3-(3-carboxyethenyl)-3,5-cyclohexadiene-1,2-diol + NAD+ -> 2,3-dihydroxicinnamic acid + H+ + NADH  (cytosol)
   Genes: hcaB [b2541]

101. Cytidine hydrolase, EC 3.2.2.3, 3.2.2.8
   Cytidine + H2O -> Cytosine + D-Ribose  (cytosol)
   Genes: rihB [b2162] or rihC [b0030] or rihA [b0651]

102. 2,3-diaminopropionate amonnia lyase, EC 4.3.1.15
   2,3-diaminopropionate + H2O -> 2 Ammonium + Pyruvate  (cytosol)
   Genes: ygeX [b2871]

103. 2,5-diketo-D-gluconate reductase
   2,5-diketo-D-gluconate + H+ + NADPH -> 2-Dehydro-L-gulonate + NADP+  (cytosol)
   Genes: dkgA [b3012] or dkgB [b0207]

104. 2-dehydro-L-gulonate reductase (NADH)
   2-Dehydro-L-gulonate + H+ + NADH -> L-Idonate + NAD+  (cytosol)
   Genes: ghrB [b3553]

105. L-idonate 5-dehydrogenase, EC 1.1.1.264, 1.1.1.366
   5-Dehydro-D-gluconate + H+ + NADH <-> L-Idonate + NAD+  (cytosol)
   Genes: idnD [b4267]

106. 2-dehydro-L-gulonate reductase (NADPH)
   2-Dehydro-L-gulonate + H+ + NADPH -> L-Idonate + NADP+  (cytosol)
   Genes: ghrB [b3553]

107. 2,5-diketo-D-gluconate reductase (NADH)
   2,5-diketo-D-gluconate + H+ + NADH -> 5-Dehydro-D-gluconate + NAD+  (cytosol)
   Genes: ghrB [b3553]

108. L-indonate 5-dehydrogenase (NADP), EC 1.1.1.264
   5-Dehydro-D-gluconate + H+ + NADPH -> L-Idonate + NADP+  (cytosol)
   Genes: idnD [b4267]

109. 2,5-diketo-D-gluconate reductase (NADPH), EC 1.1.1, 1.1.1.215
   2,5-diketo-D-gluconate + H+ + NADPH -> 5-Dehydro-D-gluconate + NADP+  (cytosol)
   Genes: ghrB [b3553]

110. 2,3 dioxo-L-gulonate reductase, EC 1.1.1.130
   2,3-Dioxo-L-gulonate + H+ + NADH -> 3-Dehydro-L-gulonate + NAD+  (cytosol)
   Genes: yiaK [b3575]

111. 3-keto-L-gulonate kinase, EC 2.7.1.53
   3-Dehydro-L-gulonate + ATP -> 3-keto-L-gulonate-6-phosphate + ADP + H+  (cytosol)
   Genes: lyxK [b3580]

112. L-fucose isomerase, EC 5.3.1.3
   L-Fucose <-> L-fuculose  (cytosol)
   Genes: fucI [b2802]

113. L-fuculokinase, EC 2.7.1.51
   ATP + L-fuculose -> ADP + L-Fuculose 1-phosphate + H+  (cytosol)
   Genes: fucK [b2803]

114. Beta-fructofuranosidase, EC 3.2.1.26
   H2O + Sucrose 6-phosphate -> D-Fructose + D-Glucose 6-phosphate  (cytosol)

115. Fructose-1-phosphate kinase, EC 2.7.1.56
   ATP + D-Fructose 1-phosphate -> ADP + D-Fructose 1,6-bisphosphate + H+  (cytosol)
   Genes: fruK [b2168]

116. Fructoselysine 3-epimerase
   Psicoselysine <-> Fructoselysine  (cytosol)
   Genes: frlC [b4474]

117. Fructoselysine Kinase
   ATP + Fructoselysine -> ADP + Fructoselysine Phosphate + H+  (cytosol)
   Genes: frlD [b3374]

118. Glycerol 2-phosphate phosphatase (periplasmic), EC 3.1.3.19
   Glycerol 2-phosphate + H2O -> Glycerol + Phosphate  (periplasm)
   Genes: aphA [b4055]

119. Galactarate dehydratase, EC 4.2.1.42
   D-Galactarate -> 5-Dehydro-4-deoxy-D-glucarate + H2O  (cytosol)
   Genes: garD [b3128]

120. 5-dehydro-4-deoxyglucarate aldolase, EC 4.1.2.20
   5-Dehydro-4-deoxy-D-glucarate -> 2-Hydroxy-3-oxopropanoate + Pyruvate  (cytosol)
   Genes: garL [b3126]

121. Hydroxypyruvate isomerase, EC 5.3.1.22
   Hydroxypyruvate <-> 2-Hydroxy-3-oxopropanoate  (cytosol)
   Genes: hyi [b0508]

122. Tartronate semialdehyde reductase, EC 1.1.1, 1.1.1.60
   2-Hydroxy-3-oxopropanoate + H+ + NADH <-> (R)-Glycerate + NAD+  (cytosol)
   Genes: glxR [b0509] or garR [b3125]

123. L-galactonate oxidoreductase, EC 1.1.1.
   L-Galactonate + NAD+ -> H+ + NADH + D-Tagaturonate  (cytosol)
   Genes: lgoD [b4358]

124. Glucuronate isomerase (D-galacturonate), EC 5.3.1.12
   D-Galacturonate <-> D-Tagaturonate  (cytosol)
   Genes: uxaC [b3092]

125. Tagaturonate reductase, EC 1.1.1.58
   D-Altronate + NAD+ <-> H+ + NADH + D-Tagaturonate  (cytosol)
   Genes: uxaB [b1521]

126. Galactonate dehydratase, EC 4.2.1.140, 4.2.1.6
   D-Galactonate -> 2-Dehydro-3-deoxy-D-galactonate + H2O  (cytosol)
   Genes: dgoD [b4478]

127. 2-dehydro-3-deoxygalactonokinase, EC 2.7.1.178, 2.7.1.58
   2-Dehydro-3-deoxy-D-galactonate + ATP -> 2-Dehydro-3-deoxy-D-galactonate 6-phosphate + ADP + H+  (cytosol)
   Genes: dgoK [b3693]

128. Aldose-1-epimerase, EC 5.1.3.3
   Beta D-Galactose -> D-Galactose  (periplasm)
   Genes: galM [b0756]

129. A-galactosidase (melibiose), EC 3.2.1.22
   H2O + Melibiose -> D-Galactose + D-Glucose  (cytosol)
   Genes: melA [b4119]

130. Galactokinase, EC 2.7.1.6
   ATP + D-Galactose <-> ADP + Alpha-D-Galactose 1-phosphate + H+  (cytosol)
   Genes: galK [b0757] or wcaK [b2045]

131. Glucarate dehydratase, EC 4.2.1.40
   D-Glucarate -> 5-Dehydro-4-deoxy-D-glucarate + H2O  (cytosol)
   Genes: gudD [b2787] or gudX [b2788]

132. Galactitol-1-phosphate dehydrogenase, EC 1.1.1.251, 1.1.1.
   Galactitol 1-phosphate + NAD+ <-> H+ + NADH + D-Tagatose 6-phosphate  (cytosol)
   Genes: gatD [b2091]

133. Phosphofructokinase, EC 2.7.1.11, 2.7.1.144, 2.7.1.56
   ATP + D-Tagatose 6-phosphate -> ADP + H+ + D-Tagatose 1,6-biphosphate  (cytosol)
   Genes: pfkA [b3916]

134. Glucuronate isomerase (D-glucuronate), EC 5.3.1.12
   D-Glucuronate <-> D-Fructuronate  (cytosol)
   Genes: uxaC [b3092]

135. Mannonate oxidoreductase, EC 1.1.1.57
   D-Mannonate + NAD+ <-> D-Fructuronate + H+ + NADH  (cytosol)
   Genes: uxuB [b4323]

136. Hydroxypyruvate reductase (NADH), EC 1.1.1.26, 1.1.1.29, 1.1.1.81
   H+ + Hydroxypyruvate + NADH -> (R)-Glycerate + NAD+  (cytosol)
   Genes: ghrA [b1033] or ghrB [b3553]

137. Hydroxypyruvate reductase (NADPH), EC 1.1.1, 1.1.1.79, 1.1.1.81
   H+ + Hydroxypyruvate + NADPH -> (R)-Glycerate + NADP+  (cytosol)
   Genes: ghrB [b3553] or ghrA [b1033]

138. Acetyl-CoA:hexanoate-CoA transferase, EC 2.8.3.8
   Acetyl-CoA + Hexanoate (n-C6:0) -> Acetate + Hexanoyl-CoA (n-C6:0CoA)  (cytosol)
   Genes: atoA [b2222] and atoD [b2221]

139. B-galactosidase, EC 3.2.1.108, 3.2.1.23
   H2O + Lactose -> D-Galactose + D-Glucose  (cytosol)
   Genes: lacZ [b0344]

140. B-galactosidase, EC 3.2.1.108, 3.2.1.23
   H2O + Lactose -> D-Galactose + D-Glucose  (periplasm)
   Genes: bglX [b2132]

141. Lyxose isomerase, EC 5.3.1.-
   L-Lyxose -> L-Xylulose  (cytosol)
   Genes: rhaA [b3903]

142. L-xylulokinase, EC 2.7.1.53
   ATP + L-Xylulose -> ADP + H+ + L-Xylulose 5-phosphate  (cytosol)
   Genes: araB [b0063] or lyxK [b3580]

143. Malate decarboxylating oxidoreductase (decarboxylating), EC 1.1.1.83
   D-Malate + NAD+ -> CO2 + NADH + Pyruvate  (cytosol)
   Genes: dmlA [b1800]

144. 2-O-alpha-mannosyl-6-phosphate-D-glycerate hydrolase, EC 3.2.1.170
   H2O + 2(alpha-D-Mannosyl-6-phosphate)-D-glycerate -> (R)-Glycerate + D-Mannose 6-phosphate  (cytosol)
   Genes: mngB [b0732]

145. Mannose 6-phosphate phosphatase
   H2O + D-Mannose 6-phosphate -> D-Mannose + Phosphate  (cytosol)
   Genes: ybiV [b0822]

146. Hexokinase (D-mannose:ATP), EC 2.7.1.1, 2.7.1.7
   ATP + D-Mannose -> ADP + H+ + D-Mannose 6-phosphate  (cytosol)

147. Phosphomannomutase, EC 5.4.2.8
   D-Mannose 1-phosphate <-> D-Mannose 6-phosphate  (cytosol)
   Genes: cpsG [b2048]

148. D-mannonate hydrolyase, EC 4.2.1.8
   D-Mannonate -> 2-Dehydro-3-deoxy-D-gluconate + H2O  (cytosol)
   Genes: uxuA [b4322]

149. 2-Oxobutanoate formate lyase, EC 2.3.1, 2.3.1.54
   2-Oxobutanoate + CoA -> Formate + Propanoyl-CoA  (cytosol)
   Genes: (grcA [b2579] and (pflA [b0902] and pflB [b0903])) or (pflA [b0902] and tdcE [b3114]) or (pflA [b0902] and pflB [b0903])

150. Phosphoglycolate phosphatase, EC 3.1.3.18
   2-Phosphoglycolate + H2O -> Glycolate + Phosphate  (cytosol)
   Genes: gph [b3385]

151. Glycolate oxidase
   Glycolate + Ubiquinone-8 -> Glyoxylate + Ubiquinol-8  (cytosol)
   Genes: glcF [b4467] and glcD [b2979] and glcE [b4468]

152. Glycolate oxidase
   Glycolate + Menaquinone 8 -> Glyoxylate + Menaquinol 8  (cytosol)
   Genes: glcF [b4467] and glcD [b2979] and glcE [b4468]

153. Glycolate oxidase
   2-Demethylmenaquinone 8 + Glycolate -> 2-Demethylmenaquinol 8 + Glyoxylate  (cytosol)
   Genes: glcF [b4467] and glcD [b2979] and glcE [b4468]

154. Phytase (periplasm)
   6 H2O + Myo-Inositol hexakisphosphate -> Myo-Inositol + 6 Phosphate  (periplasm)
   Genes: appA [b0980]

155. Phosphopentomutase 2 (deoxyribose), EC 5.4.2.7
   2-Deoxy-D-ribose 1-phosphate <-> 2-Deoxy-D-ribose 5-phosphate  (cytosol)
   Genes: deoB [b4383]

156. Deoxyribose-phosphate aldolase, EC 4.1.2.4
   2-Deoxy-D-ribose 5-phosphate -> Acetaldehyde + Glyceraldehyde 3-phosphate  (cytosol)
   Genes: deoC [b4381]

157. Phenylpropanoate Dioxygenase, EC 1.14.12.19
   H+ + NADH + O2 + Phenylpropanoate -> Cis-3-(3-carboxyethyl)-3,5-cyclohexadiene-1,2-diol + NAD+  (cytosol)
   Genes: hcaD [b2542] and hcaF [b2539] and hcaE [b2538] and hcaC [b2540]

158. 2,3-dihydroxyphenylpropionate dehydrogenase, EC 1.3.1.87
   Cis-3-(3-carboxyethyl)-3,5-cyclohexadiene-1,2-diol + NAD+ -> 3-(2,3-Dihydroxyphenyl)propanoate + H+ + NADH  (cytosol)
   Genes: hcaB [b2541]

159. Ribose 1-phosphokinase
   ATP + Alpha-D-Ribose 1-phosphate -> ADP + H+ + D-Ribose 1,5-bisphosphate  (cytosol)

160. Ribose-1,5-bisphosphokinase, EC 2.7.4.23
   ATP + D-Ribose 1,5-bisphosphate -> ADP + 5-Phospho-alpha-D-ribose 1-diphosphate  (cytosol)
   Genes: phnN [b4094]

161. Ribose 5-phosphate phosphatase
   H2O + Alpha-D-Ribose 5-phosphate -> Phosphate + D-Ribose  (periplasm)
   Genes: aphA [b4055]

162. L-rhamnose isomerase, EC 5.3.1.14
   L-Rhamnose <-> L-Rhamnulose  (cytosol)
   Genes: rhaA [b3903]

163. Rhamnulokinase, EC 2.7.1.5
   ATP + L-Rhamnulose -> ADP + H+ + L-Rhamnulose 1-phosphate  (cytosol)
   Genes: rhaB [b3904]

164. L(+)-tartrate dehydratase, EC 4.2.1.32
   L-tartrate -> H2O + Oxaloacetate  (cytosol)
   Genes: ttdB [b3062] and ttdA [b3061]

165. Taurine dioxygenase, EC 1.14.11.17
   2-Oxoglutarate + O2 + Taurine -> Aminoacetaldehyde + CO2 + H+ + Sulfite + Succinate  (cytosol)
   Genes: tauD [b0368]

166. Alpha,alpha-trehalase (periplasm), EC 3.2.1.28
   H2O + Trehalose -> 2 D-Glucose  (periplasm)
   Genes: treA [b1197]

167. UDP-N-acetyl-D-galactosamine pyrophosphohydrolase (periplasm), EC 3.6.1.45
   H2O + UDP-N-acetyl-D-galactosamine -> N-Acetyl-D-galactosamine 1-phosphate + 2 H+ + UMP  (periplasm)
   Genes: ushA [b0480]

168. N-acetyl-D-galactosamine 1-phosphatase (periplasm), EC 3.1.3.10
   N-Acetyl-D-galactosamine 1-phosphate + H2O -> N-Acetyl-D-galactosamine + Phosphate  (periplasm)

169. UDP-N-acetyl-D-glucosamine pyrophosphohydrolase (periplasm), EC 3.6.1.45
   H2O + UDP-N-acetyl-D-glucosamine -> N-Acetyl-D-glucosamine 1-phosphate + 2 H+ + UMP  (periplasm)
   Genes: ushA [b0480]

170. N-acetyl-D-glucosamine 1-phosphatase (periplasm), EC 3.1.3.10
   N-Acetyl-D-glucosamine 1-phosphate + H2O -> N-Acetyl-D-glucosamine + Phosphate  (periplasm)

171. UDPgalactose pyrophosphohydrolase, EC 3.6.1.45
   H2O + UDPgalactose -> Alpha-D-Galactose 1-phosphate + 2 H+ + UMP  (periplasm)
   Genes: ushA [b0480]

172. D-galactose 1-phosphatase, EC 3.1.3.94
   Alpha-D-Galactose 1-phosphate + H2O -> D-Galactose + Phosphate  (periplasm)
   Genes: agp [b1002]

173. UDPglucose pyrophosphohydrolase, EC 3.6.1.45, 3.6.1.8, 3.6.1.9
   H2O + UDPglucose -> D-Glucose 1-phosphate + 2 H+ + UMP  (periplasm)
   Genes: ushA [b0480]

174. UDP-D-glucuronate pyrophosphohydrolase (periplasm)
   H2O + UDP-D-glucuronate -> D-Glucuronate 1-phosphate + 2 H+ + UMP  (periplasm)
   Genes: ushA [b0480]

175. Glucuronate 1-phosphate phosphatase (periplasm)
   D-Glucuronate 1-phosphate + H2O -> D-Glucuronate + Phosphate  (periplasm)

176. Uridine hydrolase, EC 3.2.2.3
   H2O + Uridine -> D-Ribose + Uracil  (cytosol)
   Genes: rihB [b2162] or rihC [b0030] or rihA [b0651]

177. Xylose isomerase, EC 5.3.1.5
   D-Xylose <-> D-Xylulose  (cytosol)
   Genes: xylA [b3565]

178. Xylulokinase, EC 2.7.1.17
   ATP + D-Xylulose -> ADP + H+ + D-Xylulose 5-phosphate  (cytosol)
   Genes: xylB [b3564] or araB [b0063]

179. Gamma-glutamyl-gamma aminobutyric acid dehydrogenase, EC 1.2.1.-
   Gamma-glutamyl-gamma-butyraldehyde + H2O + NADP+ <-> Gamma-glutamyl-gamma aminobutyric acid + 2 H+ + NADPH  (cytosol)
   Genes: puuC [b1300]

180. Gamma-glutamyl-gamma-aminobutyric acid hydrolase, EC 3.5.1.94
   Gamma-glutamyl-gamma aminobutyric acid + H2O -> 4-Aminobutanoate + L-Glutamate  (cytosol)
   Genes: puuD [b1298]

181. Gamma glutamyl putrescine synthase, EC 6.3.1.11
   ATP + L-Glutamate + Putrescine -> ADP + Gamma-glutamyl-putrescine + H+ + Phosphate  (cytosol)
   Genes: puuA [b1297]

182. Gamma glutamyl putrescine oxidase
   Gamma-glutamyl-putrescine + H2O + O2 -> Gamma-glutamyl-gamma-butyraldehyde + Hydrogen peroxide + Ammonium  (cytosol)
   Genes: puuB [b1301]

Genes: ghrB, mhpA, lyxK, idnO, kdsD, gutQ, amyA, malS, bglA, atoA, atoD, prpE, nanA, rihC, nagA, frmA, feaB, puuC, aldB, alsK, rpiB, allC, alsE, uxaA, malQ, nanE, nanK, araA, ulaG, hcaD, hcaF, hcaE, hcaC, rihB, rihA, ygeX, dgoK, kdgK, dgoA, ptsH, dhaK, dhaL, ptsI, dhaM, hcaB, mhpB, dkgA, dkgB, yiaK, deoC, ybiV, fucI, fucK, ygbL, fucA, fruK, frlB, frlC, frlD, aphA, gpsA, nagB, agp, garD, lgoD, dgoD, galK, wcaK, galM, melA, puuD, puuB, puuA, maa, garL, gudD, gudX, gatD, gldA, glcF, glcD, glcE, glpK, gntK, idnK, uxaC, mak, mhpC, mhpE, hyi, ghrA, idnD, ulaD, sgbH, lacZ, bglX, aldA, fucO, rhaA, mtlD, dmlA, manA, uxuB, mngB, prpD, prpB, prpC, acnB, malZ, malP, scpB, scpA, uxuA, grcA, pflA, pflB, tdcE, mhpD, paaK, pfkA, gph, pgm, yqaB, appA, cpsG, tdcD, scpC, yhfW, deoB, pta, phnN, rbsK, araB, ulaF, araD, sgbE, rhaB, rhaD, srlD, uxaB, ttdB, ttdA, tauD, kbaY, kbaZ, gatY, gatZ, treC, otsB, otsA, treF, treA, glxR, garR, ushA, galE, galT, allD, ulaE, xylA, xylB

Subsystem: Alternate Carbon Metabolism